workspaceWorkingMsiModel25Aug (franciscozorrilla/Chalmers-iGEM2018): Vitamin B6 metabolism
Organism: an organism or community that the file does not name
8 reactions and 5 genes.

reaction | equation | compartment | EC | gene rule | PMID
4-hydroxy-L-threonine synthase | 4-(phosphonooxy)-L-threonine + H2O => 4-hydroxy-L-threonine + phosphate | system | 4.2.3.1 | KQC45228.1 | -
phosphoserine transaminase | 3-phospho-hydroxypyruvate + L-glutamate => 2-oxoglutarate + 3-phospho-serine | system | 2.6.1.52 | KQC40978.1 | -
pyridoxamine 5'-phosphate oxidase | H2O + oxygen + pyridoxamine 5'-phosphate => ammonium + hydrogen peroxide + pyridoxal 5'-phosphate | system | 1.4.3.5 | KQC45451.1 | -
pyridoxine 5'-phosphate oxidase | oxygen + pyridoxine 5'-phosphate <=> hydrogen peroxide + pyridoxal 5'-phosphate | system | 1.4.3.5 | KQC45451.1 | -
pyridoxine oxidase | oxygen + pyridoxine => hydrogen peroxide + pyridoxal | system | 1.4.3.5 | KQC45451.1 | -
pyridoxal oxidase | ammonium + 2 H2O + 0.5 oxygen + pyridoxal => 2 hydrogen peroxide + pyridoxamine | system | 1.4.3.5 | KQC45451.1 | -
threonine synthase | H2O + O-phospho-L-homoserine => L-threonine + phosphate | system | 4.2.3.1 | KQC45228.1 | -
pyridoxine kinase | ATP + pyridoxine => ADP + H+ + pyridoxine 5'-phosphate | system | 2.7.1.35 | KQC41328.1 or KQC44286.1 | -

Genes: KQC45228.1, KQC40978.1, KQC45451.1, KQC41328.1, KQC44286.1